Roseibacterium-elongatum (paromita98/RECONSTRUCTION-OF-GENOME-SCALE-METABOLIC-MODEL): octane oxidation
Organism: Roseicyclus elongatus
59 reactions and 12 genes.

1. 2,5-dioxopentanoate:NADP+ 5-oxidoreductase (rxn00196_c0), EC 1.2.1.3, 1.1.1.70
   H2O + NADP + 2,5-Dioxopentanoate <-> 2 H+ + 2-Oxoglutarate + NADPH  (cytosol)
   Genes: NZ_CP004372_1_1262271_1260901 or NZ_CP004372_1_2198519_2197092 or NZ_CP004372_1_3537424_3536006 or NZ_CP004372_1_561584_560139 or NZ_CP004372_1_776110_774680

2. Acetaldehyde:NAD+ oxidoreductase (rxn00506_c0), EC 1.2.1.3, 1.1.1.70
   H2O + NAD + Acetaldehyde -> 2 H+ + NADH + Acetate  (cytosol)
   Genes: NZ_CP004372_1_1262271_1260901 or NZ_CP004372_1_1632638_1631514 or NZ_CP004372_1_2198519_2197092 or NZ_CP004372_1_3537424_3536006 or NZ_CP004372_1_561584_560139 or NZ_CP004372_1_776110_774680

3. 3-aminopropanal:NAD+ oxidoreductase (rxn00653_c0), EC 1.2.1.3, 1.1.1.70
   2 H+ + NADH + beta-Alanine <-> H2O + NAD + 3-Aminopropanal  (cytosol)
   Genes: NZ_CP004372_1_1262271_1260901 or NZ_CP004372_1_1632638_1631514 or NZ_CP004372_1_2198519_2197092 or NZ_CP004372_1_3537424_3536006 or NZ_CP004372_1_561584_560139 or NZ_CP004372_1_776110_774680

4. Butanoate:CoA ligase (AMP-forming) (rxn00873_c0), EC 6.2.1.3
   ATP + CoA + Butyrate -> PPi + H+ + AMP + Butyryl-CoA  (cytosol)
   Genes: NZ_CP004372_1_176448_174988

5. Palmitate:CoA ligase (AMP-forming) (rxn00947_c0), EC 6.2.1.3
   ATP + CoA + Palmitate -> PPi + H+ + AMP + Palmitoyl-CoA  (cytosol)
   Genes: NZ_CP004372_1_176448_174988

6. D-Glyceraldehyde:NAD+ oxidoreductase (rxn01286_c0), EC 1.2.1.3, 1.1.1.70
   H2O + NAD + D-Glyceraldehyde -> 2 H+ + NADH + Glycerate  (cytosol)
   Genes: NZ_CP004372_1_1262271_1260901 or NZ_CP004372_1_2198519_2197092 or NZ_CP004372_1_3537424_3536006 or NZ_CP004372_1_561584_560139 or NZ_CP004372_1_776110_774680

7. 4-Aminobutyraldehyde:NAD+ oxidoreductase (rxn01459_c0), EC 1.2.1.3, 1.1.1.70
   H2O + NADP + 4-Aminobutanal -> 2 H+ + NADPH + GABA  (cytosol)
   Genes: NZ_CP004372_1_1262271_1260901 or NZ_CP004372_1_2198519_2197092 or NZ_CP004372_1_3537424_3536006 or NZ_CP004372_1_561584_560139 or NZ_CP004372_1_776110_774680

8. 4-aminobutanal:NAD+ 1-oxidoreductase (rxn01851_c0), EC 1.2.1.3, 1.1.1.70
   H2O + NAD + 4-Aminobutanal -> 2 H+ + NADH + GABA  (cytosol)
   Genes: NZ_CP004372_1_1262271_1260901 or NZ_CP004372_1_2198519_2197092 or NZ_CP004372_1_3537424_3536006 or NZ_CP004372_1_561584_560139 or NZ_CP004372_1_776110_774680

9. Indole-3-acetaldehyde:NAD+ oxidoreductase (rxn01937_c0), EC 1.2.1.3, 1.1.1.70
   H2O + NAD + Indoleacetaldehyde <-> 2 H+ + NADH + Indoleacetate  (cytosol)
   Genes: NZ_CP004372_1_1262271_1260901 or NZ_CP004372_1_2198519_2197092 or NZ_CP004372_1_3537424_3536006 or NZ_CP004372_1_561584_560139 or NZ_CP004372_1_776110_774680

10. 2-Propyn-1-al:NAD+ oxidoreductase (rxn02106_c0), EC 1.2.1.3, 1.1.1.70
   H2O + NAD + 2-Propyn-1-al <-> 2 H+ + NADH + Propynoate  (cytosol)
   Genes: NZ_CP004372_1_1262271_1260901 or NZ_CP004372_1_2198519_2197092 or NZ_CP004372_1_3537424_3536006 or NZ_CP004372_1_561584_560139 or NZ_CP004372_1_776110_774680

11. D-Glucuronolactone:NAD+ oxidoreductase (rxn02122_c0), EC 1.2.1.3, 1.1.1.70
   2 H2O + NAD + Glucurone -> 3 H+ + NADH + D-Glucarate  (cytosol)
   Genes: NZ_CP004372_1_1262271_1260901 or NZ_CP004372_1_2198519_2197092 or NZ_CP004372_1_3537424_3536006 or NZ_CP004372_1_561584_560139 or NZ_CP004372_1_776110_774680

12. 4-Trimethylammoniobutanal:NAD+ 1-oxidoreductase (rxn02350_c0), EC 1.2.1.47
   H2O + NAD + 4-Trimethylammoniobutanal <-> 2 H+ + NADH + gamma-butyrobetaine  (cytosol)
   Genes: NZ_CP004372_1_1262271_1260901 or NZ_CP004372_1_1632611_1631493 or NZ_CP004372_1_2198498_2197077 or NZ_CP004372_1_3537403_3535997 or NZ_CP004372_1_561584_560139 or NZ_CP004372_1_776110_774680

13. 3,4-Dihydroxyphenylacetaldehyde:NAD+ oxidoreductase (rxn02364_c0), EC 1.2.1.3, 1.1.1.70
   H2O + NAD + Protocatechuatealdehyde <-> 2 H+ + NADH + Homoprotocatechuate  (cytosol)
   Genes: NZ_CP004372_1_1262271_1260901 or NZ_CP004372_1_1632638_1631514 or NZ_CP004372_1_2198519_2197092 or NZ_CP004372_1_3537424_3536006 or NZ_CP004372_1_561590_560148 or NZ_CP004372_1_776110_774680

14. (S)-Methylmalonate semialdehyde:NAD+ oxidoreductase (rxn02729_c0), EC 1.2.1.3, 1.1.1.70
   H2O + NAD + 3-Oxo-2-methylpropanoate <-> 2 H+ + NADH + Methylmalonate  (cytosol)
   Genes: NZ_CP004372_1_1262271_1260901 or NZ_CP004372_1_2198519_2197092 or NZ_CP004372_1_3537424_3536006 or NZ_CP004372_1_561584_560139 or NZ_CP004372_1_776110_774680

15. Imidazole acetaldehyde:NAD+ oxidoreductase (rxn02853_c0), EC 1.2.1.3, 1.1.1.70
   H2O + NAD + Imidazole acetaldehyde <-> 2 H+ + NADH + 4-Imidazoleacetate  (cytosol)
   Genes: NZ_CP004372_1_1262271_1260901 or NZ_CP004372_1_2198519_2197092 or NZ_CP004372_1_3537424_3536006 or NZ_CP004372_1_561584_560139 or NZ_CP004372_1_776110_774680

16. 3alpha,7alpha-Dihydroxy-5beta-cholestan-26-al:NAD+ oxidoreductase (rxn03106_c0), EC 1.2.1.3, 1.1.1.70
   H2O + NAD + 3alpha,7alpha-Dihydroxy-5beta-cholestan-26-al <-> 2 H+ + NADH + 3alpha,7alpha-Dihydroxy-5beta-cholestanate  (cytosol)
   Genes: NZ_CP004372_1_1262271_1260901 or NZ_CP004372_1_2198519_2197092 or NZ_CP004372_1_3537424_3536006 or NZ_CP004372_1_561584_560139 or NZ_CP004372_1_776110_774680

17. 3,4-Dihydroxymandelaldehyde:NAD+ oxidoreductase (rxn03335_c0), EC 1.2.1.3, 1.1.1.70
   H2O + NAD + 3,4-Dihydroxymandelaldehyde <-> 2 H+ + NADH + Dihydroxymandelic acid  (cytosol)
   Genes: NZ_CP004372_1_1262271_1260901 or NZ_CP004372_1_1632638_1631514 or NZ_CP004372_1_2198519_2197092 or NZ_CP004372_1_3537424_3536006 or NZ_CP004372_1_561584_560139 or NZ_CP004372_1_776110_774680

18. 3-Methoxy-4-hydroxyphenylglycolaldehyde:NAD+ oxidoreductase (rxn03343_c0), EC 1.2.1.3, 1.1.1.70
   H2O + NAD + 3-Methoxy-4-hydroxyphenylglycolaldehyde <-> 2 H+ + NADH + Vanillylmandelic acid  (cytosol)
   Genes: NZ_CP004372_1_1262271_1260901 or NZ_CP004372_1_1632638_1631514 or NZ_CP004372_1_2198519_2197092 or NZ_CP004372_1_3537424_3536006 or NZ_CP004372_1_561584_560139 or NZ_CP004372_1_776110_774680

19. 5-Hydroxyindoleacetaldehyde:NAD+ oxidoreductase (rxn03354_c0), EC 1.2.1.3, 1.1.1.70
   H2O + NAD + 5-Hydroxyindoleacetaldehyde <-> 2 H+ + NADH + 5-Hydroxyindoleacetate  (cytosol)
   Genes: NZ_CP004372_1_1262271_1260901 or NZ_CP004372_1_2198519_2197092 or NZ_CP004372_1_3537424_3536006 or NZ_CP004372_1_561584_560139 or NZ_CP004372_1_776110_774680

20. N4-Acetylaminobutanal:NAD+ oxidoreductase (rxn03423_c0), EC 1.2.1.3, 1.1.1.70
   H2O + NAD + N4-Acetylaminobutanal <-> 2 H+ + NADH + 4-Acetamidobutanoate  (cytosol)
   Genes: NZ_CP004372_1_1262271_1260901 or NZ_CP004372_1_2198519_2197092 or NZ_CP004372_1_3537424_3536006 or NZ_CP004372_1_561584_560139 or NZ_CP004372_1_776110_774680

21. Chloroacetaldehyde:NAD+ oxidoreductase (rxn03598_c0), EC 1.2.1.3, 1.1.1.70
   H2O + NAD + 2-Chloroethanal <-> 2 H+ + NADH + Chloroacetic acid  (cytosol)
   Genes: NZ_CP004372_1_1262271_1260901 or NZ_CP004372_1_2198519_2197092 or NZ_CP004372_1_3537424_3536006 or NZ_CP004372_1_561584_560139 or NZ_CP004372_1_776110_774680

22. Aldehyde:NAD+ oxidoreductase (rxn04234_c0), EC 1.2.1.3, 1.1.1.70
   H2O + NAD + Perillaldehyde <-> 2 H+ + NADH + Perillic acid  (cytosol)
   Genes: NZ_CP004372_1_1262271_1260901 or NZ_CP004372_1_2198519_2197092 or NZ_CP004372_1_3537424_3536006 or NZ_CP004372_1_561584_560139 or NZ_CP004372_1_776110_774680

23. Arachidonic acid:oxygen 1-oxidoreductase (rxn04847_c0), EC 1.14.15.3
   H+ + O2 + NADPH + Arachidonate -> H2O + NADP + 20-HETE  (cytosol)

24. FACOAL140(ISO) (rxn05247_c0), EC 6.2.1.3
   ATP + CoA + fa1 -> PPi + AMP + fa1coa  (cytosol)
   Genes: NZ_CP004372_1_176448_174988

25. FACOAL150(anteiso) (rxn05248_c0), EC 6.2.1.3
   ATP + CoA + fa4 -> PPi + AMP + fa4coa  (cytosol)
   Genes: NZ_CP004372_1_176448_174988

26. FACOAL150(ISO) (rxn05249_c0), EC 6.2.1.3
   ATP + CoA + fa3 -> PPi + AMP + fa3coa  (cytosol)
   Genes: NZ_CP004372_1_176448_174988

27. FACOAL160(ISO) (rxn05250_c0), EC 6.2.1.3
   ATP + CoA + fa6 -> PPi + AMP + fa6coa  (cytosol)
   Genes: NZ_CP004372_1_176448_174988

28. FACOAL170(anteiso) (rxn05251_c0), EC 6.2.1.3
   ATP + CoA + fa12 -> PPi + AMP + fa12coa  (cytosol)
   Genes: NZ_CP004372_1_176448_174988

29. FACOAL170(ISO) (rxn05252_c0), EC 6.2.1.3
   ATP + CoA + fa11 -> PPi + AMP + fa11coa  (cytosol)
   Genes: NZ_CP004372_1_176448_174988

30. acyl-coenzyme A ligase (rxn05736_c0), EC 6.2.1.3
   ATP + CoA + Myristic acid -> PPi + H+ + AMP + Myristoyl-CoA  (cytosol)
   Genes: NZ_CP004372_1_176448_174988

31. Rubredoxin:NAD+ oxidoreductase (rxn06071_c0), EC 1.18.1.3
   H+ + NAD + 2 Reduced rubredoxin <-> NADH + 2 Oxidized rubredoxin  (cytosol)
   Genes: NZ_CP004372_1_1407751_1408890

32. Octane,reduced-rubredoxin:oxygen 1-oxidoreductase (rxn06268_c0), EC 1.14.15.3
   2 H+ + O2 + 2 Reduced rubredoxin + Octane -> H2O + 2 Oxidized rubredoxin + 1-Octanol  (cytosol)

33. fatty-acid-CoA ligase (decanoate transport via vectoral Co-A coupling) (rxn08448_c0), EC 6.2.1.3
   ATP [cytosol] + CoA [cytosol] + H+ [extracellular space] + Decanoate [extracellular space] -> PPi [cytosol] + 2 H+ [cytosol] + AMP [cytosol] + Decanoyl-CoA [cytosol]
   Genes: NZ_CP004372_1_176448_174988

34. fatty-acid-CoA ligase (dodecanoate transport via vectoral Co-A coupling) (rxn08449_c0), EC 6.2.1.3
   ATP [cytosol] + CoA [cytosol] + H+ [extracellular space] + ddca [extracellular space] -> PPi [cytosol] + 2 H+ [cytosol] + AMP [cytosol] + Lauroyl-CoA [cytosol]
   Genes: NZ_CP004372_1_176448_174988

35. fatty-acid-CoA ligase (tetradecanoate transport via vectoral Co-A coupling) (rxn08450_c0), EC 6.2.1.3
   ATP [cytosol] + CoA [cytosol] + H+ [extracellular space] + Myristic acid [extracellular space] -> PPi [cytosol] + 2 H+ [cytosol] + AMP [cytosol] + Myristoyl-CoA [cytosol]
   Genes: NZ_CP004372_1_176448_174988

36. fatty-acid-CoA ligase (tetradecenoate transport via vectoral Co-A coupling) (rxn08451_c0), EC 6.2.1.3
   ATP [cytosol] + CoA [cytosol] + H+ [extracellular space] + tetradecenoate [extracellular space] -> PPi [cytosol] + H+ [cytosol] + AMP [cytosol] + Tetradecenoyl-CoA [cytosol]
   Genes: NZ_CP004372_1_176448_174988

37. fatty-acid-CoA ligase (hexadecanoate transport via vectoral Co-A coupling) (rxn08452_c0), EC 6.2.1.3
   ATP [cytosol] + CoA [cytosol] + H+ [extracellular space] + Palmitate [extracellular space] -> PPi [cytosol] + 2 H+ [cytosol] + AMP [cytosol] + Palmitoyl-CoA [cytosol]
   Genes: NZ_CP004372_1_176448_174988

38. fatty-acid-CoA ligase (hexadecenoate transport via vectoral Co-A coupling) (rxn08453_c0), EC 6.2.1.3
   ATP [cytosol] + CoA [cytosol] + H+ [extracellular space] + hexadecenoate [extracellular space] -> PPi [cytosol] + H+ [cytosol] + AMP [cytosol] + Hexadecenoyl-CoA [cytosol]
   Genes: NZ_CP004372_1_176448_174988

39. fatty-acid-CoA ligase (octadecanoate transport via vectoral Co-A coupling) (rxn08454_c0), EC 6.2.1.3
   ATP [cytosol] + CoA [cytosol] + H+ [extracellular space] + ocdca [extracellular space] -> PPi [cytosol] + 2 H+ [cytosol] + AMP [cytosol] + strcoa [cytosol]
   Genes: NZ_CP004372_1_176448_174988

40. fatty-acid-CoA ligase (octadecenoate transport via vectoral Co-A coupling) (rxn08455_c0), EC 6.2.1.3
   ATP [cytosol] + CoA [cytosol] + H+ [extracellular space] + octadecenoate [extracellular space] -> PPi [cytosol] + H+ [cytosol] + AMP [cytosol] + Octadecenoyl-CoA [cytosol]
   Genes: NZ_CP004372_1_176448_174988

41. fatty-acid-CoA ligase (hexanoate transport via vectoral Co-A coupling) (rxn08456_c0), EC 6.2.1.3
   ATP [cytosol] + CoA [cytosol] + H+ [extracellular space] + Hexanoate [extracellular space] -> PPi [cytosol] + 2 H+ [cytosol] + AMP [cytosol] + Hexanoyl-CoA [cytosol]
   Genes: NZ_CP004372_1_176448_174988

42. fatty-acid-CoA ligase (octanoate transport via vectoral Co-A coupling) (rxn08457_c0), EC 6.2.1.3
   ATP [cytosol] + CoA [cytosol] + H+ [extracellular space] + octanoate [extracellular space] -> PPi [cytosol] + 2 H+ [cytosol] + AMP [cytosol] + Octanoyl-CoA [cytosol]
   Genes: NZ_CP004372_1_176448_174988

43. fatty-acid--CoA ligase (octadecynoate) (rxn09447_c0), EC 6.2.1.3
   ATP + CoA + octadecynoate -> PPi + AMP + Octadecynoyl-CoA  (cytosol)
   Genes: NZ_CP004372_1_176448_174988

44. acyl-coenzyme A ligase (rxn09449_c0), EC 6.2.1.3
   ATP + CoA + ocdca -> PPi + H+ + AMP + strcoa  (cytosol)
   Genes: NZ_CP004372_1_176448_174988

45. acyl-coenzyme A ligase (rxn09452_c0), EC 6.2.1.3
   ATP + CoA + ddca -> PPi + H+ + AMP + Lauroyl-CoA  (cytosol)
   Genes: NZ_CP004372_1_176448_174988

46. fatty-acid--CoA ligase (decanoate), peroxisomal (rxn09453_c0), EC 6.2.1.3
   ATP + CoA + Decanoate -> PPi + H+ + AMP + Decanoyl-CoA  (cytosol)
   Genes: NZ_CP004372_1_176448_174988

47. 1-octanal dehydrogenase (NAD+) (rxn09975_c0), EC 1.2.1.3, 1.1.1.70
   H2O + NAD + octanal <-> 2 H+ + NADH + octanoate  (cytosol)
   Genes: NZ_CP004372_1_1262271_1260901 or NZ_CP004372_1_2198519_2197092 or NZ_CP004372_1_3537424_3536006 or NZ_CP004372_1_561584_560139 or NZ_CP004372_1_776110_774680

48. octanoyl-CoA ligase (rxn09444_c0), EC 6.2.1.3
   ATP + CoA + octanoate -> PPi + H+ + AMP + Octanoyl-CoA  (cytosol)
   Genes: NZ_CP004372_1_176448_174988

49. fatty aldehyde dehydrogenase (rxn19124_c0), EC 1.2.1.3, 1.1.1.70
   H2O + NAD + 1-Octanal <-> 2 H+ + NADH + octanoate  (cytosol)
   Genes: NZ_CP004372_1_1262271_1260901 or NZ_CP004372_1_2198519_2197092 or NZ_CP004372_1_3537424_3536006 or NZ_CP004372_1_561584_560139 or NZ_CP004372_1_776110_774680

50. fatty-acid--CoA ligase (Iso-C16:1) (rxn10019_c0), EC 6.2.1.3
   ATP + CoA + Fatty acid (Iso-C16:1) <-> PPi + H+ + AMP + Iso-C16:1 CoA  (cytosol)
   Genes: NZ_CP004372_1_176448_174988

51. fatty-acid--CoA ligase (anteiso-C17:1) (rxn10020_c0), EC 6.2.1.3
   ATP + CoA + Fatty acid (Anteiso-C17:1) <-> PPi + H+ + AMP + Anteiso-C17:1 CoA  (cytosol)
   Genes: NZ_CP004372_1_176448_174988

52. fatty-acid--CoA ligase (Iso-C17:1) (rxn10021_c0), EC 6.2.1.3
   ATP + CoA + Fatty acid (Iso-C17:1) <-> PPi + H+ + AMP + Iso-C17:1 CoA  (cytosol)
   Genes: NZ_CP004372_1_176448_174988

53. fatty-acid--CoA ligase (Iso-C14:0) (rxn10404_c0), EC 6.2.1.3
   ATP + CoA + fa1 -> PPi + AMP + Iso-C14:0 CoA  (cytosol)
   Genes: NZ_CP004372_1_176448_174988

54. fatty-acid--CoA ligase (anteiso-C15:0) (rxn10405_c0), EC 6.2.1.3
   ATP + CoA + fa4 -> PPi + AMP + Anteiso-C15:0 CoA  (cytosol)
   Genes: NZ_CP004372_1_176448_174988

55. fatty-acid--CoA ligase (Iso-C15:0) (rxn10406_c0), EC 6.2.1.3
   ATP + CoA + fa3 -> PPi + AMP + Iso-C15:0 CoA  (cytosol)
   Genes: NZ_CP004372_1_176448_174988

56. fatty-acid--CoA ligase (Iso-C16:0) (rxn10407_c0), EC 6.2.1.3
   ATP + CoA + fa6 -> PPi + AMP + Iso-C16:0 CoA  (cytosol)
   Genes: NZ_CP004372_1_176448_174988

57. fatty-acid--CoA ligase (Iso-C17:0) (rxn10409_c0), EC 6.2.1.3
   ATP + CoA + fa11 -> PPi + AMP + Iso-C17:0 CoA  (cytosol)
   Genes: NZ_CP004372_1_176448_174988

58. acyl coa transferase (c18:1(c9)) (rxn12282_c0), EC 6.2.1.3
   ATP + CoA + Oleate -> PPi + H+ + AMP + cis-octadec-9-enoyl-coa  (cytosol)
   Genes: NZ_CP004372_1_176448_174988

59. 3-Butyn-1-al:NAD+ oxidoreductase (rxn33160_c0), EC 1.2.1.3, 1.1.1.70
   H2O + NAD + 3-Butyn-1-al <-> 2 H+ + NADH + 3-Butynoate  (cytosol)
   Genes: NZ_CP004372_1_1262271_1260901 or NZ_CP004372_1_2198519_2197092 or NZ_CP004372_1_3537424_3536006 or NZ_CP004372_1_561584_560139 or NZ_CP004372_1_776110_774680

Genes: NZ_CP004372_1_1262271_1260901, NZ_CP004372_1_2198519_2197092, NZ_CP004372_1_3537424_3536006, NZ_CP004372_1_561584_560139, NZ_CP004372_1_776110_774680, NZ_CP004372_1_1632638_1631514, NZ_CP004372_1_176448_174988, NZ_CP004372_1_1632611_1631493, NZ_CP004372_1_2198498_2197077, NZ_CP004372_1_3537403_3535997, NZ_CP004372_1_561590_560148, NZ_CP004372_1_1407751_1408890